38293.0 (lanl/friendlyNets), a genome-scale metabolic model of Photobacterium damselae: subsystems with one or two reactions
The model file names no subsystems; reactions are grouped by the subsystem or pathway that their identifiers have in BiGG, VMH, KEGG or MetaCyc, so a group may be only a fragment of its pathway.

Biosynthesis of siderophore group nonribosomal peptides
1. Isochorismate pyruvate-hydrolase (rxn02177_c0), EC 3.3.2.1
   H2O + Isochorismate -> Pyruvate + 2,3-Dihydroxy-2,3-dihydrobenzoate  (cytosol)
   Genes: WP_005299741.1

S-adenosyl-L-methionine cycle I
1. S-ribosylhomocysteine lyase (rxn05958_c0), EC 4.4.1.21
   S-Ribosylhomocysteine -> Homocysteine + 4-5-dihydroxy-2-3-pentanedione  (cytosol)
   Genes: WP_069532064.1

glycerol-3-phosphate to cytochrome bo oxidase electron transfer
1. sn-glycerol 3-phosphate:ubiquinone-8 oxidoreductase (rxn08556_c0), EC 1.1.5.3, 1.1.99.5
   Glycerol-3-phosphate + Ubiquinone-8 -> Glycerone-phosphate + Ubiquinol-8  (cytosol)
   Genes: WP_154139658.1 or (WP_115059653.1 and WP_154140220.1) or WP_005298671.1
2. anaerobic glycerol-3-phosphate dehydrogenase (rxn08558_c0), EC 1.1.5.3, 1.1.99.5
   Glycerol-3-phosphate + 2-Demethylmenaquinone 8 -> Glycerone-phosphate + 2-Demethylmenaquinol 8  (cytosol)
   Genes: WP_154139658.1 or (WP_115059653.1 and WP_154140220.1)

superpathway of (Kdo)2-lipid A biosynthesis
1. D-arabinose-5-phosphate aldose-ketose-isomerase (rxn01117_c0), EC 5.3.1.13
   D-Arabinose5-phosphate <-> D-Ribulose5-phosphate  (cytosol)
   Genes: WP_005303683.1

(aminomethyl)phosphonate degradation
1. diphosphate phosphohydrolase (rxn00001_c0), EC 3.6.1.1
   H2O + PPi -> 2 Phosphate + H+  (cytosol)
   Genes: WP_154140891.1 or WP_036764472.1 or WP_005299625.1

Taurine and hypotaurine metabolism
1. ATP:acetate phosphotransferase (rxn00225_c0), EC 2.7.2.1, 2.7.2.15
   ATP + Acetate <-> Acetylphosphate + ADP  (cytosol)
   Genes: WP_005306251.1 or WP_005298112.1
2. acetyl-CoA:phosphate acetyltransferase (rxn00173_c0), EC 2.3.1.8
   Phosphate + Acetyl-CoA <-> CoA + Acetylphosphate  (cytosol)
   Genes: WP_036764849.1

2-deoxy-D-glucose 6-phosphate degradation
1. 2-deoxy-D-gluconate 3-dehydrogenase (rxn02842_c0), EC 1.1.1.125
   2-Deoxy-D-gluconate + NAD <-> 3-Dehydro-2-deoxy-D-gluconate + NADH + H+  (cytosol)
   Genes: WP_069531908.1
2. 2-Deoxy-D-glucose 6-phosphate phosphohydrolase (rxn01883_c0), EC 3.1.3.68
   2-Deoxy-D-glucose 6-phosphate + H2O -> 2-Deoxy-D-glucose + Phosphate + H+  (cytosol)
   Genes: WP_154139978.1

Inositol phosphate metabolism
1. 1D-myo-Inositol 1-phosphate phosphohydrolase (rxn00881_c0), EC 3.1.3.25
   Inositol 1-phosphate + H2O -> L-Inositol + Phosphate  (cytosol)
   Genes: WP_005300799.1
2. 1D-myo-Inositol 4-phosphate phosphohydrolase (rxn00882_c0), EC 3.1.3.25
   Inositol 4-phosphate + H2O -> Phosphate + L-Inositol  (cytosol)
   Genes: WP_005300799.1

sporopollenin precursors biosynthesis
1. lauroyl-CoA hydrolase (rxn08440_c0), EC 3.1.2.2
   Lauroyl-CoA + H2O -> CoA + H+ + ddca  (cytosol)
   Genes: WP_005300318.1

Cyanoamino acid metabolism
1. (5-Glutamyl)-peptide:amino-acid 5-glutamyltransferase (rxn02791_c0), EC 2.3.2.2
   L-3-Cyanoalanine + L-Glutamate <-> gamma-Glutamyl-beta-cyanoalanine + H2O  (cytosol)
   Genes: WP_195714561.1

mixed acid fermentation
1. Formate-hydrogen lyase (rxn08518_c0)
   Formate + H+ -> CO2 + H2  (cytosol)
   Genes: WP_106224349.1 or WP_005303920.1 or WP_171027320.1 or WP_154140856.1

L-lysine biosynthesis I
1. L-Aspartate-4-semialdehyde hydro-lyase (adding pyruvate and cyclizing) (rxn01644_c0), EC 4.2.1.52
   L-Aspartate4-semialdehyde + Pyruvate -> Dihydrodipicolinate + 2 H2O + H+  (cytosol)
   Genes: WP_005298025.1

glycerol degradation I
1. glycerol transport in/out via diffusion reversible (rxn05581_c0)
   Glycerol [cytosol] <-> Glycerol [extracellular space]
   Genes: WP_036764695.1

superpathway of phospholipid biosynthesis I (bacteria)
1. acyl-CoA:sn-glycerol-3-phosphate 1-O-acyltransferase (rxn10204_c0), EC 2.3.1.15
   Glycerol-3-phosphate + strcoa -> CoA + 1-octadecanoyl-sn-glycerol 3-phosphate  (cytosol)
   Genes: WP_065172476.1

Aminobenzoate degradation
1. Acylamide aminohydrolase (rxn03869_c0), EC 3.5.1.4
   Benzamide + H2O -> Benzoate + NH3  (cytosol)
   Genes: WP_005303645.1
2. 4-Nitrophenyl phosphate phosphohydrolase (rxn02166_c0), EC 3.1.3.1, 3.1.3.2, 3.1.3.41
   4-Nitrophenyl phosphate + H2O -> PNP + Phosphate  (cytosol)
   Genes: WP_154140586.1

Carbon fixation pathways in prokaryotes
1. propanoyl-CoA:NADP+ 2-oxidoreductase (rxn00668_c0), EC 1.3.1.-, 1.3.1.84
   Acrylyl-CoA + NADPH <-> Propionyl-CoA + NADP  (cytosol)
   Genes: WP_154139679.1
2. Succinate:(acceptor) oxidoreductase (rxn00288_c0), EC 1.3.99.1
   Fumarate + FADH2 -> FAD + Succinate + H+  (cytosol)
   Genes: WP_005301692.1 or WP_005301695.1 or WP_036764162.1 or WP_036764164.1

Lipoic acid metabolism
1. ATP:lipoate adenylyltransferase (rxn07584_c0), EC 2.7.7.63
   Lipoate + ATP -> Lipoyl-AMP + PPi  (cytosol)
   Genes: WP_154140753.1
2. ATP:lipoate adenylyltransferase (rxn15699_c0), EC 2.7.7.63
   (R)-Lipoic acid + ATP -> PPi + Lipoyl-AMP  (cytosol)
   Genes: WP_154140753.1

superoxide radicals degradation
1. Superoxide:superoxide oxidoreductase (rxn00206_c0), EC 1.15.1.1
   O2 + H2O2 -> 2 O2- + 2 H+  (cytosol)
   Genes: WP_069532990.1 or WP_005298367.1

Lysine degradation
1. L-Lysine 2,3-aminomutase (rxn00321_c0), EC 5.4.3.2
   L-Lysine <-> L-beta-Lysine  (cytosol)
   Genes: WP_044179251.1
2. 6-Amino-2-oxohexanoate cyclation (rxn02916_c0)
   2-Oxo-6-aminocaproate -> delta1-Piperideine-2-carboxylate + H2O + H+  (cytosol)

Geraniol degradation
1. Geranoyl-CoA:carbon-dioxide ligase (ADP-forming) (rxn02497_c0), EC 6.4.1.5
   Geranoyl-CoA + ATP + H2CO3 -> Isohexenyl-glutaconyl-CoA + ADP + Phosphate + H+  (cytosol)
   Genes: WP_154140669.1

Aminoacyl-tRNA biosynthesis
1. L-Proline:tRNA(Pro) ligase (AMP-forming) (rxn06445_c0), EC 6.1.1.15
   tRNA(Pro) + ATP + L-Proline -> L-Prolyl-tRNA(Pro) + PPi + AMP + 2 H+  (cytosol)
   Genes: WP_154139441.1

Benzoate degradation
1. 2-hydroxymuconate-semialdehyde formylhydrolase (rxn01896_c0), EC 3.7.1.9
   Oxopent-4-enoate + Formate + H+ <-> 2-Hydroxymuconic semialdehyde + H2O  (cytosol)
   Genes: WP_154140675.1
2. 4-Carboxymethylbut-3-en-4-olide enol-lactonohydrolase (rxn02144_c0), EC 3.1.1.24
   3-oxoadipate-enol-lactone + H2O -> 3-Oxoadipate + H+  (cytosol)
   Genes: WP_154140607.1

rubber biosynthesis
1. Farnesyl diphosphate:Isopentenyl diphosphate farnesyl cistransferase (rxn03843_c0), EC 2.5.1.-
   Isopentenyldiphosphate + Farnesyldiphosphate -> trans,trans,cis-Geranylgeranyl diphosphate + PPi + H+  (cytosol)
   Genes: WP_068946280.1

Lipid A-core biosynthesis (E. coli K-12)
1. heptosyltransferase I (LPS core synthesis) (rxn08710_c0), EC 2.4.-.-
   3 H+ + kdo2-lipid a + ADP-L-glycero-D-manno-heptose -> ADP + heptosyl-kdo2-lipidA  (cytosol)
2. heptosyltransferase II (LPS core synthesis) (rxn08711_c0), EC 2.-.-.-
   ADP-L-glycero-D-manno-heptose + heptosyl-kdo2-lipidA <-> heptosyl-heptosyl-kdo2-lipidA + ADP  (cytosol)
   Genes: WP_154139640.1 or WP_154139646.1 or WP_154139643.1

glycerol degradation V
1. Phosphoenolpyruvate:glycerone phosphotransferase (rxn00745_c0), EC 2.7.1.121
   Phosphoenolpyruvate + Glycerone <-> Pyruvate + Glycerone-phosphate  (cytosol)
   Genes: WP_005300557.1

formaldehyde oxidation II (glutathione-dependent)
1. S-(hydroxymethyl)glutathione:NADP+ oxidoreductase (rxn04938_c0), EC 1.1.1.284
   NADP + S-(Hydroxymethyl)glutathione <-> NADPH + H+ + S-Formylglutathione  (cytosol)
   Genes: WP_005300708.1

heterolactic fermentation
1. rxn11040 (rxn11040_c0), EC 1.1.1.343, 1.1.1.44
   6-Phospho-D-gluconate + NAD -> NADH + CO2 + D-Ribulose5-phosphate  (cytosol)
   Genes: WP_005298721.1

ATP biosynthesis
1. F(1)-ATPase (rxn08173_c0), EC 3.6.3.14, 7.1.2.2
   ADP [cytosol] + Phosphate [cytosol] + 4 H+ [extracellular space] <-> H2O [cytosol] + ATP [cytosol] + 3 H+ [cytosol]
   Genes: WP_005302250.1 or WP_065171197.1 or ((WP_005302239.1 or WP_154140898.1) and (WP_005302228.1 or WP_036765875.1) and (WP_036765879.1 or WP_065170996.1) and (WP_005302231.1 or WP_005306225.1) and (WP_036765874.1 or WP_044180370.1) and (WP_154140899.1 or WP_138242674.1)) or WP_036764613.1 or WP_036765878.1 or WP_005302247.1 or WP_005306237.1
2. coupling factors (F0, F1 and CF1) (rxn10042_c0), EC 3.6.3.14, 7.1.2.2
   ADP [cytosol] + Phosphate [cytosol] + 4 H+ [extracellular space] -> H2O [cytosol] + ATP [cytosol] + 3 H+ [cytosol]

adenosylcobalamin biosynthesis II (aerobic)
1. S-adenosyl-L-methionine:uroporphyrinogen-III C-methyltransferase (rxn05005_c0), EC 2.1.1.107
   S-Adenosyl-L-methionine + UroporphyrinogenIII <-> Precorrin 1 + S-Adenosyl-homocysteine + H+  (cytosol)
   Genes: WP_154140168.1 or WP_154139724.1
2. S-adenosyl-L-methionine:precorrin-1 C-methyltransferase (rxn05006_c0), EC 2.1.1.107
   S-Adenosyl-L-methionine + Precorrin 1 <-> S-Adenosyl-homocysteine + Precorrin 2  (cytosol)
   Genes: WP_154140168.1 or WP_154139724.1

D-Alanine metabolism
1. alanine racemase (rxn00283_c0), EC 5.1.1.1
   L-Alanine <-> D-Alanine  (cytosol)
   Genes: WP_154140778.1 or WP_065172544.1
2. D-AlanineD-Alanine ligase (ADP-forming) (rxn00851_c0), EC 6.3.2.4
   ATP + 2 D-Alanine -> ADP + Phosphate + H+ + Ala-Ala  (cytosol)
   Genes: WP_154139444.1 or WP_068946349.1

Butanoate metabolism
1. Acetoacetate:CoA ligase (AMP-forming) (rxn00988_c0), EC 6.2.1.16
   Acetoacetate + ATP + CoA -> PPi + AMP + H+ + Acetoacetyl-CoA  (cytosol)
   Genes: WP_195714601.1 or WP_154139770.1 or WP_154140238.1 or WP_005300176.1
2. (S)-2-Hydroxy-2-methyl-3-oxobutanoate carboxy-lyase (rxn15383_c0), EC 4.1.1.5
   (2S)-2-hydroxy-2-methyl-3-oxobutanoate + H+ -> (-)-acetoin + CO2  (cytosol)
   Genes: WP_225314498.1

superpathway of methylglyoxal degradation
1. D-lactate dehydrogenase (rxn08783_c0), EC 1.1.-.-, 1.1.2.4, 1.1.5.-
   D-Lactate + Ubiquinone-8 -> Pyruvate + Ubiquinol-8  (cytosol)
   Genes: WP_106341027.1

aerobic respiration I (cytochrome c)
1. dihydronicotinamide adenine dinucleotide-coenzyme Q reductase (rxn08975_c0), EC 1.6.5.2, 1.6.5.3, 1.6.5.9
   NADH + H+ + Ubiquinone-8 -> NAD + Ubiquinol-8  (cytosol)
   Genes: WP_267490383.1 or WP_065170364.1 or WP_154139970.1 or WP_005299942.1 or WP_154139483.1
2. fumarate reductase complex (i.e. FRD, involved in anaerobic respiration, repressed in aerobic respiration) (rxn09272_c0), EC 1.3.5.1, 1.3.99.1
   Succinate + Ubiquinone-8 <-> Fumarate + Ubiquinol-8  (cytosol)
   Genes: WP_005301689.1 or WP_154139711.1 or (WP_005301695.1 and WP_036764162.1 and WP_036764164.1 and WP_005301692.1) or WP_005300210.1 or WP_036764160.1

Biosynthesis of unsaturated fatty acids
1. Stearoyl-CoA hydrolase (rxn08444_c0), EC 3.1.2.2
   H2O + strcoa -> CoA + H+ + ocdca  (cytosol)
   Genes: WP_005300318.1

ophiobolin F biosynthesis
1. geranylgeranyl-diphosphate:isopentenyl-diphosphate transtransferase (rxn05287_c0), EC 2.5.1.81
   Geranylgeranyl diphosphate + Isopentenyldiphosphate -> pendp + PPi + H+  (cytosol)
   Genes: WP_069530623.1

enterobacterial common antigen biosynthesis
1. UDP-N-acetyl-D-glucosamine:undecaprenyl-phosphate N-acetyl-D-glucosamine phosphotransferase (rxn08040_c0), EC 2.7.8.33
   UDP-N-acetylglucosamine + Undecaprenylphosphate <-> Undecaprenyl diphospho N-acetyl-glucosamine + UMP  (cytosol)
   Genes: WP_154140346.1

phenylmercury acetate degradation
1. Hg:NADP+ oxidoreductase (rxn02021_c0), EC 1.16.1.1
   Hg + NADP <-> NADPH + H+ + Hg2+  (cytosol)
   Genes: WP_154140026.1

Selenocompound metabolism
1. ATP:selenide, water phosphotransferase (rxn02569_c0), EC 2.7.9.3
   Selenide + H2O + ATP -> Selenophosphate + Phosphate + AMP + 2 H+  (cytosol)
   Genes: WP_154140299.1

pyruvate to cytochrome bo oxidase electron transfer
1. pyruvic (cytochrome b1) dehydrogenase (rxn09167_c0), EC 1.2.2.2, 1.2.5.1
   H2O + Pyruvate + Ubiquinone-8 -> CO2 + Acetate + Ubiquinol-8  (cytosol)
   Genes: WP_154140731.1

long-chain fatty acid activation
1. acyl-coenzyme A ligase (rxn09449_c0), EC 6.2.1.3
   ATP + CoA + ocdca -> PPi + AMP + H+ + strcoa  (cytosol)
   Genes: WP_195714601.1 or WP_154139770.1 or WP_154140238.1 or WP_005300176.1
2. acyl-coenzyme A ligase (rxn05736_c0), EC 6.2.1.3
   ATP + CoA + Myristic acid -> PPi + AMP + H+ + Myristoyl-CoA  (cytosol)
   Genes: WP_195714601.1 or WP_154139770.1 or WP_154140238.1 or WP_005300176.1

Styrene degradation
1. AMID5 (rxn03839_c0), EC 3.5.1.4
   Acrylamide + H2O -> Acrylate + NH3  (cytosol)
   Genes: WP_005303645.1

superpathway of histidine, purine, and pyrimidine biosynthesis
1. (S)-dihydroorotate:quinone oxidoreductase (rxn08335_c0), EC 1.3.3.1, 1.3.5.2
   S-Dihydroorotate + Ubiquinone-8 -> Orotate + Ubiquinol-8  (cytosol)
   Genes: WP_036763857.1

9-decynoate biosynthesis
1. acyl-[acyl-carrier-protein] synthetase  (n-C10:0) (rxn08021_c0), EC 6.2.1.20
   Decanoate + ATP + ACP -> PPi + AMP + H+ + Decanoyl-ACP  (cytosol)
   Genes: WP_005298515.1 or WP_154139993.1 or WP_154140306.1

Tryptophan metabolism
1. Indole-3-acetamide amidohydrolase (rxn02222_c0), EC 3.5.1.4
   Indole-3-acetamide + H2O -> Indoleacetate + NH3  (cytosol)
   Genes: WP_005303645.1
2. rxn02989 (rxn02989_c0)
   2-Amino-3-carboxymuconate semialdehyde -> H2O + Quinolinate  (cytosol)

beta-Alanine metabolism
1. (R)-Pantoate:beta-alanine ligase (AMP-forming) (rxn01791_c0), EC 6.3.2.1
   beta-Alanine + ATP + Pantoate -> PPi + AMP + 2 H+ + PAN  (cytosol)
   Genes: WP_005297652.1

sedoheptulose bisphosphate bypass
1. ATP:Sedoheptulose 7-phosphate 1-phosphotransferase (rxn01343_c0), EC 2.7.1.11
   ATP + Sedoheptulose7-phosphate -> ADP + H+ + Sedoheptulose 1,7-bisphosphate  (cytosol)
   Genes: WP_005302595.1

superpathway of purine nucleotides de novo biosynthesis II
1. glycinamide ribonucleotide transformylase (rxn04783_c0), EC 2.1.2.-
   ATP + Formate + GAR -> ADP + Phosphate + H+ + N-Formyl-GAR  (cytosol)
   Genes: WP_154140106.1

pentose phosphate pathway (oxidative branch) I
1. D-glucose-6-phosphate:NADP+ 1-oxidoreductase (rxn00604_c0), EC 1.1.1.363, 1.1.1.49
   NADP + D-glucose-6-phosphate <-> NADPH + H+ + 6-phospho-D-glucono-1-5-lactone  (cytosol)
   Genes: WP_154140211.1

thiamine diphosphate biosynthesis I (E. coli)
1. thiamin phosphate synthase (rxn23043_c0), EC 2.5.1.3
   (2R,5Z)-4-methyl-5-[2-(phosphonatooxy)ethylidene]-2,5-dihydro-1,3-thiazole-2-carboxylate + 2 H+ + 4-Amino-2-methyl-5-diphosphomethylpyrimidine -> CO2 + PPi + Thiamine phosphate  (cytosol)
   Genes: WP_154139675.1 or WP_068969563.1

base-degraded thiamine salvage
1. 4-amino-5-aminomethyl-2-methylpyrimidine aminohydrolase (rxn16839_c0), EC 3.5.99.2
   (4-amino-2-methylpyrimidin-5-yl)methanaminium + H2O + H+ <-> NH3 + Toxopyrimidine  (cytosol)
   Genes: WP_068945390.1

thiazole biosynthesis II (aerobic bacteria)
1. ATP:[ThiS] adenylyltransferase (rxn25839_c0), EC 2.7.7.73, 2.7.7.M15
   Adenylated-ThiS-Proteins + PPi -> ATP + C-terminal Gly-Gly residue  (cytosol)
   Genes: WP_154139674.1
2. thiazole synthase (rxn27289_c0), EC 2.8.1.10
   2 H2O + H+ + (2R,5Z)-4-methyl-5-[2-(phosphonatooxy)ethylidene]-2,5-dihydro-1,3-thiazole-2-carboxylate + C-terminal Gly-Gly residue -> Iminoglycine + C-terminal Gly-NH-CH(2)-C(O)SH residue + 1-deoxy-D-xylulose5-phosphate  (cytosol)
   Genes: WP_086367698.1

bis(guanylyl molybdenum cofactor) biosynthesis
1. rxn41683_c0
   H+ + Molybdopterin + Mo-molybdopterin <-> H2O + bis(molybdenum cofactor)  (cytosol)
   Genes: WP_005299571.1
2. rxn44539_c0, EC 2.7.7.77
   bis(molybdenum cofactor) + 2 GTP <-> bis(guanylyl molybdopterin) cofactor + 2 PPi  (cytosol)
   Genes: WP_005299571.1

prenylated FMNH2 biosynthesis
1. rxn46694_c0, EC 2.5.1.129
   FMNH2 + DMAP <-> 3,3,4,5-tetramethyl-7-[(2S,3S,4R)-2,3,4-trihydroxy-5-(phosphonatooxy)pentyl]-2,3-dihydro-1H,7H-naphtho[1,8-fg]pteridine-9,11(8H,10H)-dione + Phosphate  (cytosol)
   Genes: WP_044176929.1

biotin biosynthesis II
1. L-lysine:8-amino-7-oxononanoate aminotransferase (rxn40439_c0), EC 2.6.1.105
   L-Lysine + 8-Amino-7-oxononanoate <-> Allysine + 7-8-Diaminononanoate  (cytosol)
   Genes: WP_195714569.1

thiazole biosynthesis I (facultative anaerobic bacteria)
1. rxn42709_c0, EC 4.1.99.19
   NADPH + S-Adenosyl-L-methionine + L-Tyrosine <-> p-Cresol + NADP + L-Methionine + 5'-Deoxyadenosine + Iminoglycine  (cytosol)
   Genes: WP_069532245.1

guanylyl molybdenum cofactor biosynthesis
1. MobA (rxn26021_c0), EC 2.7.7.77
   GTP + Mo-molybdopterin <-> MGD + PPi  (cytosol)
   Genes: WP_005299571.1

pyruvate fermentation to acetate and lactate I
1. pyruvate:NAD+ 2-oxidoreductase (CoA-acetylating) (rxn00154_c0), EC 1.2.1.-, 1.2.1.M10, 1.2.4.1
   NAD + CoA + Pyruvate -> NADH + CO2 + Acetyl-CoA  (cytosol)
   Genes: WP_154139623.1 or WP_068945542.1 or WP_005297617.1 or WP_154139533.1

S-methyl-5'-thioadenosine degradation III
1. S-methyl-5'-thioadenosine amidohydrolase (rxn16503_c0), EC 3.5.4.31
   H2O + H+ + 5-Methylthioadenosine -> 5'-Deoxy-5'-methylthioinosine + NH3  (cytosol)
   Genes: WP_005304731.1

bis(tungstenpterin) cofactor biosynthesis
1. tungstate transport via ABC system (periplasm) (rxn09333_c0), EC 7.3.2.g
   tungstate [extracellular space] + H2O [cytosol] + ATP [cytosol] -> tungstate [cytosol] + ADP [cytosol] + Phosphate [cytosol] + H+ [cytosol]
   Genes: WP_069531638.1 or WP_065172187.1 or WP_005299568.1

methylerythritol phosphate pathway I
1. rxn43581_c0, EC 1.17.7.3
   Oxidized-flavodoxins + H2O + 1-Hydroxy-2-methyl-2-butenyl 4-diphosphate <-> Reduced-flavodoxins + 2 H+ + 2-C-methyl-D-erythritol2-4-cyclodiphosphate  (cytosol)
   Genes: WP_005300739.1

lipoate biosynthesis and incorporation III (Bacillus)
1. octanoyl:GcvH transferase (rxn23336_c0), EC 2.3.1.181
   Gcv-H + Octanoyl-ACP <-> N(6)-octanoyl-L-lysine residue + H+ + ACP  (cytosol)
   Genes: WP_086367374.1

glycogen degradation I
1. maltodextrin phosphorylase (rxn26127_c0), EC 2.4.1.1
   Phosphate + Maltotetraose -> Glucose-1-phosphate + Amylotriose  (cytosol)
   Genes: WP_154140687.1

L-lysine degradation VII
1. RXN-8243 (rxn24718_c0)
   H2O2 + 2-Oxo-6-aminocaproate -> 5-Aminopentanoate + H2O + CO2  (cytosol)

pyridoxal 5'-phosphate biosynthesis II
1. pyridoxal 5'-phosphate synthase (glutamine hydrolyzing) (rxn21635_c0), EC 4.3.3.6
   L-Glutamine + ribose-5-phosphate + Glyceraldehyde3-phosphate -> 3 H2O + Phosphate + Pyridoxal phosphate + L-Glutamate + H+  (cytosol)

UDP-N-acetylmuramoyl-pentapeptide biosynthesis III (meso-diaminopimelate containing)
1. rxn47267_c0, EC 6.3.2.aa
   ATP + L-Glutamate + UDP-N-acetylmuramoyl-L-alanine -> UDP-N-acetyl-alpha-D-muramoyl-L-alanyl-L-glutamate + ADP + Phosphate + H+  (cytosol)
2. rxn41387_c0, EC 5.1.1.e
   H2O + ATP + UDP-N-acetyl-alpha-D-muramoyl-L-alanyl-L-glutamate -> PPi + AMP + 2 H+ + UDP-N-acetylmuramoyl-L-alanyl-D-glutamate  (cytosol)

L-histidine degradation III
1. rxn47589_c0, EC 2.1.2.5
   5-Formiminotetrahydrofolate + L-Glutamate -> H4PteGlun + N-Formimino-L-glutamate  (cytosol)